AGORA2 Mycobacterium abscessus 5S 0421: Sulfur metabolism
Organism: Mycobacterium abscessus 5S 0421
9 reactions and 22 genes.
Reactions are grouped by the subsystem they have in other AGORA2 strains.

1. Adenosine phosphosulfate reductase (Menaquinol), EC 1.8.4.8
   Menaquinol 8 + Phosphoadenosine phosphosulfate -> 2 proton + Menaquinone 8 + adenosine 3,5-bismonophosphate(4-) + Sulfite  (cytoplasm)
   Genes: 1001729.3.894_12.peg

2. AMP,sulfite:(FAD) oxidoreductase, EC 1.8.99.2
   AMP + Flavin adenine dinucleotide oxidized + 2 proton + Sulfite <-> 5-adenylyl sulfate(2-) + Flavin adenine dinucleotide reduced  (cytoplasm)
   Genes: HK04_RS18860 and HK04_RS18880

3. Sulfite reductase (ferredoxin), EC 1.8.7.1
   3 Oxidized ferredoxin + 3 Water + Hydrogen sulfide <-> 3 Reduced ferredoxin + 2 proton + Sulfite  (cytoplasm)
   Genes: HK04_RS21065

4. sulfite reductase (NADPH2), EC 1.8.1.2
   5 proton + 3 Nicotinamide adenine dinucleotide phosphate - reduced + Sulfite -> 3 Water + Hydrogen sulfide + 3 Nicotinamide adenine dinucleotide phosphate  (cytoplasm)
   Genes: 1001729.3.1521_15.peg or 1001729.3.1569_15.peg or 1001729.3.1575_15.peg or 1001729.3.895_16.peg

5. Sulfate adenyltransferase, EC 2.7.7.4
   ATP + GTP + Water + sulfate -> 5-adenylyl sulfate(2-) + GDP + hydrogenphosphate + Diphosphate  (cytoplasm)
   Genes: (HK04_RS21075 or HK04_RS07080 or HK04_RS21645) and (HK04_RS21080 or HK04_RS07075 or HK04_RS21650)

6. Taurine dioxygenase, EC 1.14.11.17
   2-Oxoglutarate + O2 + Taurine -> Aminoacetaldehyde + Carbon dioxide + proton + Sulfite + Succinate  (cytoplasm)
   Genes: HK04_RS03360 or HK04_RS06940

7. FMN-dependent monooxygenase taurine
   Reduced FMN + O2 + Taurine -> Aminoacetaldehyde + FMN + Water + proton + Sulfite  (cytoplasm)
   Genes: HK04_RS18985

8. AMP,sulfite:thioredoxin-disulfide oxidoreductase(adenosine-5-phosphosulfate-forming), EC 1.8.4.10
   Water + Phosphoadenosine phosphosulfate + Reduced thioredoxin -> AMP + 2 proton + hydrogenphosphate + Sulfite + Oxidized thioredoxin  (cytoplasm)
   Genes: HK04_RS21070 and HK04_RS21070

9. Thioredoxin reductase (EC 1.8.1.9)
   proton + Nicotinamide adenine dinucleotide phosphate - reduced + Oxidized thioredoxin <-> Nicotinamide adenine dinucleotide phosphate + Reduced thioredoxin  (cytoplasm)
   Genes: HK04_RS12720 or HK04_RS03975 or HK04_RS03970 or HK04_RS12725